One subsystem of AGORA2 Escherichia coli KTE167, a genome-scale metabolic model of Escherichia coli KTE167, version 2.01: 15 reactions and 22 genes.

reaction | equation | compartment | EC | gene rule | PMID
galactose-6-phosphate isomerase | 6-Phospho-D-galactose <=> D-Tagatose 6-phosphate | cytosol | 5.3.1.26 | WP_000151731.1 or WKM_RS22800 | -
Galactitol-1-phosphate dehydrogenase | Galactitol 1-phosphate + NAD+ <=> H+ + NADH + D-Tagatose 6-phosphate | cytosol | 1.1.1.251 | (WP_000844230.1 or WKM_RS13430) or (WP_000844230.1 or WKM_RS13430) | -
galactonate dehydratase | D-Galactonate => 2-Dehydro-3-deoxy-D-galactonate + H2O | cytosol | 4.2.1.6 | WKM_RS05230 or WKM_RS05230 | -
2-dehydro-3-deoxygalactonokinase | 2-Dehydro-3-deoxy-D-galactonate + ATP => 2-Dehydro-3-deoxy-D-galactonate 6-phosphate + ADP + H+ | cytosol | 2.7.1.58 | WKM_RS05220 or WKM_RS04425 | -
2-dehydro-3-deoxy-6-phosphogalactonate aldolase | 2-Dehydro-3-deoxy-D-galactonate 6-phosphate <=> Glyceraldehyde 3-phosphate + Pyruvate | cytosol | 4.1.2.21 | (WKM_RS05225 or WKM_RS04430) or WKM_RS08780 | -
Tagatose-bisphosphate aldolase | D-Tagatose 1,6-biphosphate <=> Dihydroxyacetone phosphate + Glyceraldehyde 3-phosphate | cytosol | 4.1.2.40 | WKM_RS08300 | -
galactitol-1-phosphate:NAD+ oxidoreductase | Galactitol 1-phosphate + NAD+ <=> L-Tagatose 6-phosphate + NADH | cytosol | - | WKM_RS13430 or WP_000844230.1 | -
3-Ketolactose galactohydrolase | 3-Ketolactose + H2O <=> 3-Keto-beta-D-galactose + beta D-glucose | cytosol | - | WKM_RS00570 or WP_000177874.1 | -
b-galactosidase | H2O + Lactose => D-Galactose + D-glucose | cytosol | 3.2.1.23 | (WP_000177874.1 or WKM_RS00570) or (WP_000177874.1 or WKM_RS00570) | -
Galactokinase | ATP + D-Galactose => ADP + D-galactopyranose 1-phosphate + H+ | cytosol | 2.7.1.6 | WP_000053414.1 or WKM_RS20605 | -
Galactose-1-Phosphate Uridylyltransferase | D-galactopyranose 1-phosphate + H+ + UTP <=> Diphosphate + UDP-D-galactose(2-) | cytosol | 2.7.7.10, 2.7.7.64 | WKM_RS20600 or WP_000191503.1 | -
UDPglucose 4-Epimerase | UDPglucose <=> UDP-D-galactose(2-) | cytosol | 5.1.3.2 | WP_001265443.1 or WKM_RS20595 | -
UDPglucose-Hexose-1-Phosphate Uridylyltransferase | D-galactopyranose 1-phosphate + UDPglucose <=> D-Glucose 1-phosphate + UDP-D-galactose(2-) | cytosol | 2.7.7.12 | - | -
UTP-Glucose-1-Phosphate Uridylyltransferase | D-Glucose 1-phosphate + H+ + UTP <=> Diphosphate + UDPglucose | cytosol | 2.7.7.9 | WP_000718995.1 or WKM_RS18265 | -
1,4-Lactone hydroxyacylhydrolase | 1,4-Lactone + H2O <=> 4-Hydroxyacid + H+ | cytosol | - | WP_000635528.1 | -

Subsystem: Galactose metabolism